Lipopolysaccharide biosynthesis in Clostridium bolteae ATCC BAA-613
Subsystem of AGORA 1.03 Clostridium bolteae ATCC BAA-613, a genome-scale metabolic model of Clostridium bolteae ATCC BAA-613. It holds 4 reactions and 8 genes.

reaction | equation | compartment | EC | gene rule | PMID
GLCTR4r: Glucosyltransferase IV, reversible | phosphate + Sucrose <=> D-Fructose + D-Glucose 1-phosphate | cytosol | - | 411902.9.peg.3162 | -
GMHEPPA: D-glycero-D-manno-heptose 1,7-bisphosphate phosphatase | D-Glycero-D-manno-heptose 1,7-bisphosphate + H2O => D-Glycero-D-manno-heptose 1-phosphate + phosphate | cytosol | - | 411902.9.peg.2264 | -
S7PIr: sedoheptulose 7-phosphate isomerase (reversible) | Sedoheptulose 7-phosphate <=> D-Glycero-D-manno-heptose 7-phosphate | cytosol | - | 411902.9.peg.2263 or 411902.9.peg.5481 | -
TDPDRRr: dTDP-4-dehydrorhamnose reductase, reversible | dTDP-4-dehydro-6-deoxy-L-mannose(2-) + H+ + NADPH <=> dTDP-L-rhamnose + NADP+ | cytosol | - | 411902.9.peg.1275 or 411902.9.peg.1836 or 411902.9.peg.4208 or 411902.9.peg.5785 | -